Pantothenate and CoA biosynthesis in Bordetella petrii (strain ATCC BAA-461 / DSM 12804 / CCUG 43448)
Subsystem of Path2Models BMID000000141046, a genome-scale metabolic model of Bordetella petrii (strain ATCC BAA-461 / DSM 12804 / CCUG 43448). It holds 22 reactions and 56 genes.
The model assigns no subsystems; reactions are grouped by the KEGG pathway of their KEGG reaction, so a group may be only a fragment of its pathway. Arrows are two-way because the pipeline did not curate directions.

- H(+) + 2 pyruvate <=> CO(2) + 2-acetyllactate in the intracellular. pyruvate:pyruvate acetaldehydetransferase (decarboxylating) (EC 2.2.1.6, 4.1.3.18), encoded by Bpet0027 or Bpet0406 or Bpet1604 or Bpet1605 or Bpet2341 or Bpet3303 or Bpet3565 or Bpet3586 or Bpet3805 or MetaCyc_GJBO_27_MONOMER or MetaCyc_GJBO_409_MONOMER or MetaCyc_GJBO_1625_MONOMER or MetaCyc_GJBO_1626_MONOMER or MetaCyc_GJBO_2369_MONOMER or MetaCyc_GJBO_3345_MONOMER or MetaCyc_GJBO_3619_MONOMER or MetaCyc_GJBO_3864_MONOMER.
- H(+) + 2-acetyllactate + NADPH <=> NADP(+) + 2,3-dihydroxy-3-methylbutanoate in the intracellular. 2,3-Dihydroxy-3-methylbutanoate:NADP+ oxidoreductase (isomerizing) (EC 1.1.1.86), encoded by Bpet1606 or MetaCyc_GJBO_1627_MONOMER.
- 2,3-dihydroxy-3-methylbutanoate <=> H2O + 3-methyl-2-oxobutanoate in the intracellular. 2,3-Dihydroxy-3-methylbutanoate hydro-lyase (EC 4.2.1.9), encoded by Bpet0166 or Bpet0676 or Bpet2679 or Bpet2910 or Bpet3223 or Bpet4518 or Bpet4868 or MetaCyc_GJBO_167_MONOMER or MetaCyc_GJBO_681_MONOMER or MetaCyc_GJBO_2707_MONOMER or MetaCyc_GJBO_2945_MONOMER or MetaCyc_GJBO_3265_MONOMER or MetaCyc_GJBO_4586_MONOMER or MetaCyc_GJBO_4939_MONOMER.
- 3-methyl-2-oxobutanoate + L-glutamate <=> L-valine zwitterion + 2-oxoglutarate in the intracellular. L-Valine:2-oxoglutarate aminotransferase (EC 2.6.1.42, 2.6.1.6), encoded by Bpet0921 or Bpet1718 or MetaCyc_GJBO_932_MONOMER or MetaCyc_GJBO_1742_MONOMER.
- (6R)-5,10-methylenetetrahydrofolate + H2O + 3-methyl-2-oxobutanoate <=> (6S)-5,6,7,8-tetrahydrofolate + 2-dehydropantoate in the intracellular. 5,10-Methylenetetrahydrofolate:3-methyl-2-oxobutanoate hydroxymethyltransferase (EC 2.1.2.11), encoded by Bpet4879 or MetaCyc_GJBO_4950_MONOMER.
- H(+) + NADPH + 2-dehydropantoate <=> NADP(+) + (R)-pantoate in the intracellular. (R)-Pantoate:NADP+ 2-oxidoreductase (EC 1.1.1.169), encoded by Bpet0021 or MetaCyc_GJBO_21_MONOMER.
- H(+) + uracil + NADPH <=> NADP(+) + 5,6-dihydrouracil in the intracellular. 5,6-Dihydrouracil:NADP+ oxidoreductase (EC 1.3.1.1, 1.3.1.2), no gene assigned.
- H2O + 5,6-dihydrouracil <=> H(+) + N-carbamoyl-beta-alaninate in the intracellular. 5,6-Dihydrouracil amidohydrolase (EC 3.5.2.2), no gene assigned.
- 2 H(+) + H2O + N-carbamoyl-beta-alaninate <=> CO(2) + beta-alanine zwitterion + NH4(+) in the intracellular. N-Carbamoyl-beta-alanine amidohydrolase (EC 3.5.1.6), encoded by MetaCyc_GJBO_2368_MONOMER.
- H(+) + diphosphate(3-) + AMP + (R)-pantothenate <=> beta-alanine zwitterion + ATP + (R)-pantoate in the intracellular. (R)-Pantoate:beta-alanine ligase (AMP-forming) (EC 6.3.2.1), encoded by Bpet0528 or MetaCyc_GJBO_531_MONOMER.
- H2O + (R)-pantothenate <=> beta-alanine zwitterion + (R)-pantoate in the intracellular. Pantothenate amidohydrolase (EC 3.5.1.22), encoded by Bpet0528.
- H(+) + N-[(R)-4-phosphonatopantothenoyl]-L-cysteinate <=> CO(2) + D-pantetheine 4'-phosphate in the intracellular. N-[(R)-4'-Phosphopantothenoyl]-L-cysteine carboxy-lyase (EC 4.1.1.36), encoded by Bpet2816 or MetaCyc_GJBO_2849_MONOMER.
- H(+) + D-pantetheine 4'-phosphate + ADP <=> pantetheine + ATP in the intracellular. ATP:pantothenate 4'-phosphotransferase (EC 2.7.1.33, 2.7.1.34), encoded by Bpet4810.
- H(+) + ATP + D-pantetheine 4'-phosphate <=> diphosphate(3-) + 3'-dephospho-CoA(2-) in the intracellular. ATP:pantetheine-4'-phosphate adenylyltransferase (EC 2.7.7.3), encoded by Bpet3973 or MetaCyc_GJBO_4033_MONOMER.
- H(+) + CoA + ADP <=> ATP + 3'-dephospho-CoA(2-) in the intracellular. ATP:dephospho-CoA 3'-phosphotransferase (EC 2.7.1.24), encoded by Bpet0533 or MetaCyc_GJBO_536_MONOMER.
- H2O + 3'-dephospho-CoA(2-) <=> 2 H(+) + AMP + D-pantetheine 4'-phosphate in the intracellular. Dephospho-CoA nucleotidohydrolase (EC 3.6.1.9), encoded by Bpet3973.
- H2O + holo-[acyl-carrier protein] <=> apo-[acyl-carrier protein] + D-pantetheine 4'-phosphate in the intracellular. [Acyl-carrier-protein] 4'-pantetheine-phosphohydrolase (EC 3.1.4.14), no gene assigned.
- CoA + apo-[acyl-carrier protein] <=> adenosine 3',5'-bisphosphate + holo-[acyl-carrier protein] in the intracellular. CoA:apo-[acyl-carrier-protein] pantetheinephosphotransferase (EC 2.7.8.-, 2.7.8.7), encoded by Bpet3258 or Bpet4372 or MetaCyc_GJBO_4440_MONOMER or MetaCyc_GJBO_3300_MONOMER.
- H(+) + diphosphate(3-) + AMP + N-[(R)-4-phosphonatopantothenoyl]-L-cysteinate <=> ATP + (R)-4'-phosphopantothenate + L-cysteine zwitterion in the intracellular. (R)-4'-Phosphopantothenate:L-cysteine ligase (EC 6.3.2.5), encoded by Bpet2816.
- (R)-4'-phosphopantothenate + L-cysteine zwitterion + CTP(3-) <=> H(+) + diphosphate(3-) + CMP + N-[(R)-4-phosphonatopantothenoyl]-L-cysteinate in the intracellular. (R)-4'-Phosphopantothenate:L-cysteine ligase (EC 6.3.2.5), encoded by Bpet2816 or MetaCyc_GJBO_2849_MONOMER.
- H(+) + N-[(R)-4-phosphonatopantothenoyl]-L-cysteinate + ADP <=> ATP + N-[(R)-pantothenoyl]-L-cysteinate in the intracellular. ATP:pantothenate 4'-phosphotransferase (EC 2.7.1.33), encoded by Bpet4810.
- H(+) + (R)-4'-phosphopantothenate + ADP <=> ATP + (R)-pantothenate in the intracellular. ATP:pantothenate 4'-phosphotransferase (EC 2.7.1.33), encoded by Bpet4810 or MetaCyc_GJBO_4881_MONOMER.

Genes: Bpet0921, Bpet1718, MetaCyc_GJBO_932_MONOMER, MetaCyc_GJBO_1742_MONOMER, Bpet0166, Bpet0676, Bpet2679, Bpet2910, Bpet3223, Bpet4518, Bpet4868, MetaCyc_GJBO_167_MONOMER, MetaCyc_GJBO_681_MONOMER, MetaCyc_GJBO_2707_MONOMER, MetaCyc_GJBO_2945_MONOMER, MetaCyc_GJBO_3265_MONOMER, MetaCyc_GJBO_4586_MONOMER, MetaCyc_GJBO_4939_MONOMER, Bpet0027, Bpet0406, Bpet1604, Bpet1605, Bpet2341, Bpet3303, Bpet3565, Bpet3586, Bpet3805, MetaCyc_GJBO_27_MONOMER, MetaCyc_GJBO_409_MONOMER, MetaCyc_GJBO_1625_MONOMER, MetaCyc_GJBO_1626_MONOMER, MetaCyc_GJBO_2369_MONOMER, MetaCyc_GJBO_3345_MONOMER, MetaCyc_GJBO_3619_MONOMER, MetaCyc_GJBO_3864_MONOMER, Bpet0528, MetaCyc_GJBO_531_MONOMER, Bpet0533, MetaCyc_GJBO_536_MONOMER, Bpet3258, Bpet4372, MetaCyc_GJBO_4440_MONOMER, MetaCyc_GJBO_3300_MONOMER, Bpet4810, Bpet2816, MetaCyc_GJBO_2849_MONOMER, MetaCyc_GJBO_4881_MONOMER, Bpet0021, MetaCyc_GJBO_21_MONOMER, Bpet4879, MetaCyc_GJBO_4950_MONOMER, Bpet1606, MetaCyc_GJBO_1627_MONOMER, Bpet3973, MetaCyc_GJBO_4033_MONOMER, MetaCyc_GJBO_2368_MONOMER